# Cardiolipin Biosynthesis CL(20:2(11Z,14Z)/18:4(6Z,9Z,12Z,15Z)/22:5(7Z,10Z,13Z,16Z,19Z)/14:0) (SMP0244050)

Organism: Homo sapiens
Category: Metabolite Pathway / Metabolic

## Description
Cardiolipin (CL) is an important component of the inner mitochondrial membrane where it constitutes about 20% of the total lipid composition. It is essential for the optimal function of numerous enzymes that are involved in mitochondrial energy metabolism (Wikipedia). Cardiolipin biosynthesis occurs mainly in the mitochondria, but there also exists an alternative synthesis route for CDP-diacylglycerol that takes place in the endoplasmic reticulum. This second route may supplement this pathway. All membrane-localized enzymes are coloured dark green in the image. First, dihydroxyacetone phosphate (or glycerone phosphate) from glycolysis is used by the cytosolic enzyme glycerol-3-phosphate dehydrogenase [NAD(+)] to synthesize sn-glycerol 3-phosphate. Second, the mitochondrial outer membrane enzyme glycerol-3-phosphate acyltransferase esterifies an acyl-group to the sn-1 position of sn-glycerol 3-phosphate to form 1-acyl-sn-glycerol 3-phosphate (lysophosphatidic acid or LPA). Third, the enzyme 1-acyl-sn-glycerol-3-phosphate acyltransferase converts LPA into phosphatidic acid (PA or 1,2-diacyl-sn-glycerol 3-phosphate) by esterifying an acyl-group to the sn-2 position of the glycerol backbone. PA is then transferred to the inner mitochondrial membrane to continue cardiolipin synthesis. Fourth, magnesium-dependent phosphatidate cytidylyltransferase catalyzes the conversion of PA into CDP-diacylglycerol. Fifth, CDP-diacylglycerol--glycerol-3-phosphate 3-phosphatidyltransferase synthesizes phosphatidylglycerophosphate (PGP). Sixth, phosphatidylglycerophosphatase and protein-tyrosine phosphatase dephosphorylates PGP to form phosphatidylglycerol (PG). Last, cardiolipin synthase catalyzes the synthesis of cardiolipin by transferring a phosphatidyl group from a second CDP-diacylglycerol to PG. It requires a divalent metal cation cofactor.

## Reactions among these elements
1. Dihydroxyacetone phosphate + NADH => Glycerol 3-phosphate + NAD; enzyme: Glycerol-3-phosphate dehydrogenase [NAD(+)], cytoplasmic (GPD1)
2. Eicosadienoyl-CoA + Glycerol 3-phosphate => Coenzyme A + LysoPA(20:2(11Z,14Z)/0:0); enzyme: Glycerol-3-phosphate acyltransferase (GPAM)

## Proteins
Glycerol-3-phosphate dehydrogenase [NAD(+)], cytoplasmic (GPD1, P21695); 1-Acyl-sn-glycerol-3-phosphate acyltransferase epsilon (AGPAT5, Q9NUQ2); Phosphatidate cytidylyltransferase 2 (CDS2, O95674); CDP-diacylglycerol--glycerol-3-phosphate 3-phosphatidyltransferase, mitochondrial (PGS1, Q32NB8); Phosphatidylglycerophosphatase and protein-tyrosine phosphatase 1 (PTPMT1, Q8WUK0); Cardiolipin synthase (CRLS1, Q9UJA2); Glycerol-3-phosphate acyltransferase

## Genes in the diagram
GPAM

## Metabolites
Coenzyme A; Cytidine monophosphate; Cytidine triphosphate; Dihydroxyacetone phosphate; Eicosadienoyl-CoA; Glycerol 3-phosphate; Hydrogen Ion; LysoPA(20:2(11Z,14Z)/0:0); NAD; NADH; PA(20:2(11Z,14Z)/18:4(6Z,9Z,12Z,15Z)); PG(16:0/16:0); Phosphate; Pyrophosphate; Stearidonoyl-CoA; Water

## References
PMID 16678169, PMID 21173190, PMID 22409430, PMID 18238778, PMID 24549054, PMID 7772607, PMID 14702039, PMID 17974005